Pathway: Folate biosynthesis - Picosynechococcus sp. PCC 73109
KEGG pathway syv00790
Organism: Picosynechococcus sp. PCC 73109 (Prokaryotes > Bacteria > Cyanobacteriota > Picosynechococcus)
Genes are placed on KEGG's reference pathway by orthology. The organism may not use every step.
Class: Metabolism > Metabolism of cofactors and vitamins

[PreQ1 biosynthesis, GTP => 7-Aminomethyl-7-deazaguanine (module M00988, complete in this genome)]
Step 1: GTP => Formamidopyrimidine nucleoside triphosphate. GTP + H2O <=> Formamidopyrimidine nucleoside triphosphate (R00428, EC 3.5.4.16). Catalysed by GTP cyclohydrolase IA: AWQ23_12180, AWQ23_15230.
Step 2: Formamidopyrimidine nucleoside triphosphate => 2,5-Diaminopyrimidine nucleoside triphosphate. Formamidopyrimidine nucleoside triphosphate + H2O <=> 2,5-Diaminopyrimidine nucleoside triphosphate + Formate (R05046, EC 3.5.4.16). Catalysed by GTP cyclohydrolase IA: AWQ23_12180, AWQ23_15230.
Step 3: 2,5-Diaminopyrimidine nucleoside triphosphate <=> 2,5-Diamino-6-(5'-triphosphoryl-3',4'-trihydroxy-2'-oxopentyl)-amino-4-oxopyrimidine (R05048, EC 3.5.4.16). Catalysed by GTP cyclohydrolase IA: AWQ23_12180, AWQ23_15230.
Step 4: 2,5-Diamino-6-(5'-triphosphoryl-3',4'-trihydroxy-2'-oxopentyl)-amino-4-oxopyrimidine => 7,8-Dihydroneopterin 3'-triphosphate. 7,8-Dihydroneopterin 3'-triphosphate + H2O <=> 2,5-Diamino-6-(5'-triphosphoryl-3',4'-trihydroxy-2'-oxopentyl)-amino-4-oxopyrimidine (R04639, EC 3.5.4.16). Catalysed by GTP cyclohydrolase IA: AWQ23_12180, AWQ23_15230.
Step 5: 7,8-Dihydroneopterin 3'-triphosphate => 6-Carboxy-5,6,7,8-tetrahydropterin. 7,8-Dihydroneopterin 3'-triphosphate + H2O <=> 6-Carboxy-5,6,7,8-tetrahydropterin + Acetaldehyde + Triphosphate (R09959, EC 4.1.2.50). Catalysed by 6-pyruvoyltetrahydropterin/6-carboxytetrahydropterin synthase: AWQ23_02435.
Step 6: 6-Carboxy-5,6,7,8-tetrahydropterin => 7-Carboxy-7-carbaguanine. 6-Carboxy-5,6,7,8-tetrahydropterin <=> 7-Carboxy-7-carbaguanine + Ammonia (R10002, EC 4.3.99.3). Catalysed by 7-carboxy-7-deazaguanine synthase: AWQ23_01555.
Step 7: 7-Carboxy-7-carbaguanine => 7-Cyano-7-carbaguanine. 2 ATP + Ammonia + 7-Carboxy-7-carbaguanine <=> 2 AMP + 2 Diphosphate + 7-Cyano-7-carbaguanine (R09978, EC 6.3.4.20). Catalysed by 7-cyano-7-deazaguanine synthase: AWQ23_01560.
Step 8: 7-Cyano-7-carbaguanine => 7-Aminomethyl-7-carbaguanine. 7-Aminomethyl-7-carbaguanine + 2 NADP+ <=> 7-Cyano-7-carbaguanine + 2 NADPH + 2 H+ (R07605, EC 1.7.1.13). Catalysed by 7-cyano-7-deazaguanine reductase: AWQ23_08025.

[Molybdenum cofactor biosynthesis, GTP => molybdenum cofactor (module M00880, complete in this genome)]
Step 1: GTP => (8S)-3',8-Cyclo-7,8-dihydroguanosine 5'-triphosphate. GTP + S-Adenosyl-L-methionine + Reduced acceptor <=> (8S)-3',8-Cyclo-7,8-dihydroguanosine 5'-triphosphate + 5'-Deoxyadenosine + L-Methionine + Acceptor (R09394, EC 4.1.99.22). Catalysed by GTP 3',8-cyclase: AWQ23_06985.
Step 2: (8S)-3',8-Cyclo-7,8-dihydroguanosine 5'-triphosphate => Precursor Z. (8S)-3',8-Cyclo-7,8-dihydroguanosine 5'-triphosphate + H2O <=> Precursor Z + Diphosphate (R11372, EC 4.6.1.17). Catalysed by cyclic pyranopterin monophosphate synthase: moaC (AWQ23_11420).
Step 3: Precursor Z => Molybdopterin. Precursor Z + 2 Thiocarboxy-[sulfur-carrier protein] <=> Molybdopterin + 2 Sulfur-carrier protein (R09395, EC 2.8.1.12). Catalysed by molybdopterin synthase catalytic subunit: AWQ23_08660.
Step 4: Molybdopterin => Adenylated molybdopterin. ATP + Molybdopterin <=> Diphosphate + Adenylated molybdopterin (R09726, EC 2.7.7.75). Catalysed by molybdopterin adenylyltransferase: AWQ23_02985.
Step 5: Adenylated molybdopterin => Molybdoenzyme molybdenum cofactor. Adenylated molybdopterin + Molybdate <=> Molybdoenzyme molybdenum cofactor + AMP + H2O (R09735, EC 2.10.1.1). Catalysed by molybdopterin molybdotransferase: AWQ23_04015.

[Further reactions]
  6-(Hydroxymethyl)-7,8-dihydropterin => 6-Hydroxymethyl-7,8-dihydropterin diphosphate. ATP + 6-(Hydroxymethyl)-7,8-dihydropterin <=> AMP + 6-Hydroxymethyl-7,8-dihydropterin diphosphate (R03503, EC 2.7.6.3). Catalysed by 2-amino-4-hydroxy-6-hydroxymethyldihydropteridine diphosphokinase: AWQ23_01685, AWQ23_12780.
  6-(Hydroxymethyl)-7,8-dihydropterin => Dihydropteroate. 6-(Hydroxymethyl)-7,8-dihydropterin + 4-Aminobenzoate <=> Dihydropteroate + H2O (R03066, EC 2.5.1.15). Catalysed by dihydropteroate synthase: AWQ23_06655.
  6-Hydroxymethyl-7,8-dihydropterin diphosphate => Dihydropteroate. 6-Hydroxymethyl-7,8-dihydropterin diphosphate + 4-Aminobenzoate <=> Diphosphate + Dihydropteroate (R03067, EC 2.5.1.15). Catalysed by dihydropteroate synthase: AWQ23_06655.
  Dihydropteroate => Dihydrofolate. ATP + Dihydropteroate + L-Glutamate <=> ADP + Orthophosphate + Dihydrofolate (R02237, EC 6.3.2.12, 6.3.2.17). Catalysed by dihydrofolate synthase / folylpolyglutamate synthase: AWQ23_02180.
  GTP => 2,5-Diamino-6-(5-phospho-D-ribosylamino)pyrimidin-4(3H)-one. GTP + 4 H2O <=> Formate + 2,5-Diamino-6-(5-phospho-D-ribosylamino)pyrimidin-4(3H)-one + 2 Orthophosphate (R00425, EC 3.5.4.25). Catalysed by 3,4-dihydroxy 2-butanone 4-phosphate synthase / GTP cyclohydrolase II: AWQ23_02285.
  7,8-Dihydroneopterin 3'-triphosphate => 6-Pyruvoyltetrahydropterin. 7,8-Dihydroneopterin 3'-triphosphate <=> 6-Pyruvoyltetrahydropterin + Triphosphate (R04286, EC 4.2.3.12). Catalysed by 6-pyruvoyltetrahydropterin/6-carboxytetrahydropterin synthase: AWQ23_02435.
  7,8-Dihydroneopterin 3'-triphosphate <=> 7,8-Dihydromonapterin 3'-triphosphate (R11082, EC 5.1.99.7). Catalysed by D-erythro-7,8-dihydroneopterin triphosphate epimerase: AWQ23_01690.
  Tetrahydrofolate <=> THF-L-glutamate. ATP + Tetrahydrofolate + L-Glutamate <=> ADP + Orthophosphate + THF-L-glutamate (R00942, EC 6.3.2.17). Catalysed by dihydrofolate synthase / folylpolyglutamate synthase: AWQ23_02180.
  4a-Hydroxytetrahydrobiopterin => Dihydrobiopterin. 4a-Hydroxytetrahydrobiopterin <=> Dihydrobiopterin + H2O (R04734, EC 4.2.1.96). Catalysed by 4a-hydroxytetrahydrobiopterin dehydratase: AWQ23_14025.
  Molybdoenzyme molybdenum cofactor => Guanylyl molybdenum cofactor. Molybdoenzyme molybdenum cofactor + GTP <=> Guanylyl molybdenum cofactor + Diphosphate (R11581, EC 2.7.7.77). Catalysed by molybdenum cofactor guanylyltransferase: AWQ23_14260.
  Chorismate => 4-Amino-4-deoxychorismate. Chorismate + L-Glutamine <=> 4-Amino-4-deoxychorismate + L-Glutamate (R01716, EC 2.6.1.85). Catalysed by para-aminobenzoate synthetase component I: AWQ23_05650.
  4-Amino-4-deoxychorismate => 4-Aminobenzoate. 4-Amino-4-deoxychorismate <=> 4-Aminobenzoate + Pyruvate (R05553, EC 4.1.3.38). Catalysed by 4-amino-4-deoxychorismate lyase: AWQ23_02070.
  THF-polyglutamate <=> THF-polyglutamate. ATP + THF-polyglutamate(n) + L-Glutamate <=> ADP + Orthophosphate + THF-polyglutamate(n+1) (R04241, EC 6.3.2.17). Catalysed by dihydrofolate synthase / folylpolyglutamate synthase: AWQ23_02180.

[Compounds on the reference map, across all species]
GTP; Tetrahydrofolate; 5-Phospho-alpha-D-ribose 1-diphosphate; 4-Hydroxybenzoate; Chorismate; Glycolaldehyde; Dihydrobiopterin; Tetrahydrobiopterin; Dihydrofolate; Folate; 4-Aminobenzoate; Sepiapterin; Dihydropteroate; 5,6,7,8-Tetrahydromethanopterin; 6-(Hydroxymethyl)-7,8-dihydropterin; 2,5-Diamino-6-(5-phospho-D-ribosylamino)pyrimidin-4(3H)-one; Pyrimidodiazepine; 7,8-Dihydrobiopterin; THF-polyglutamate; 6-Pyruvoyltetrahydropterin; 6-Lactoyl-5,6,7,8-tetrahydropterin; 6-Hydroxymethyl-7,8-dihydropterin diphosphate; 7,8-Dihydroneopterin; 7,8-Dihydroneopterin 3'-triphosphate; Formamidopyrimidine nucleoside triphosphate; 2,5-Diaminopyrimidine nucleoside triphosphate; Molybdopterin; Dihydroneopterin phosphate; Neopterin; 7,8-Dihydromethanopterin; 2,5-Diamino-6-(5'-triphosphoryl-3',4'-trihydroxy-2'-oxopentyl)-amino-4-oxopyrimidine; Biopterin; THF-L-glutamate; 4-Amino-4-deoxychorismate; 4a-Hydroxytetrahydrobiopterin; 7-Cyano-7-carbaguanine; 7-Aminomethyl-7-carbaguanine; Molybdoenzyme molybdenum cofactor; Precursor Z; Tetrahydrosarcinapterin; Adenylated molybdopterin; Guanylyl molybdenum cofactor; 6-Carboxy-5,6,7,8-tetrahydropterin; 7-Carboxy-7-carbaguanine; L-threo-Tetrahydrobiopterin; 4-(beta-D-Ribofuranosyl)aniline 5'-phosphate; N-[(7,8-Dihydropterin-6-yl)methyl]-4-(beta-D-ribofuranosyl)aniline 5'-phosphate; 7,8-Dihydroneopterin 2'-phosphate; 7,8-Dihydroneopterin 2',3'-cyclic phosphate; 5,6,7,8-Tetrahydromonapterin; 7,8-Dihydromonapterin; 7,8-Dihydroxanthopterin; 7,8-Dihydromonapterin 3'-triphosphate; 4-(beta-D-Ribofuranosyl)phenol 5'-phosphate; (8S)-3',8-Cyclo-7,8-dihydroguanosine 5'-triphosphate; Cytidylyl molybdenum cofactor; Thio-molybdenum cofactor; 6-(1'-Hydroxy-2'-oxopropyl)-tetrahydropterin

[Modules complete in this genome]
  Molybdenum cofactor biosynthesis, GTP => molybdenum cofactor (M00880)
  PreQ1 biosynthesis, GTP => 7-Aminomethyl-7-deazaguanine (M00988)

[Related pathways]
  Purine metabolism; Phenylalanine, tyrosine and tryptophan biosynthesis; One carbon pool by folate; Methane metabolism
